One subsystem of Rectum.out.p_ctg.gfa.seq.fa.len.linear.fa.bin.1402 (ParkinsonLab/ChickenGIT_modeling), a genome-scale metabolic model of an organism or community that the file does not name: 5 reactions and 1 gene.

1. Cytidine aminohydrolase, EC 3.5.4.5, 3.5.4.14
   H2O + H+ + Cytidine -> NH3 + Uridine  (cytosol)
   KEGG R01878; MetaNetX MNXR97039

2. Uridine:phosphate alpha-D-ribosyltransferase, EC 2.4.2.2, 2.4.2.3
   Phosphate + Uridine <-> Uracil + Ribose 1-phosphate  (cytosol)
   Genes: Rectum_out_p_ctg_gfa_seq_fa_len_linear_f_41309_42505
   KEGG R01876; MetaNetX MNXR103377

3. 5-fluorouridine:phosphate alpha-D-ribosyltransferase, EC 2.4.2.2, 2.4.2.3
   Ribose 1-phosphate + 5-FU <-> Phosphate + 5-Fluorouridine  (cytosol)
   Genes: Rectum_out_p_ctg_gfa_seq_fa_len_linear_f_41309_42505
   KEGG R08229; MetaNetX MNXR111790

4. Deoxycytidine aminohydrolase, EC 3.5.4.5, 3.5.4.14
   H2O + H+ + Deoxycytidine -> NH3 + Deoxyuridine  (cytosol)
   KEGG R02485; MetaNetX MNXR97207

5. 5'-deoxy-5-fluorocytidine aminohydrolase, EC 3.5.4.5, 3.5.4.14
   H2O + H+ + 5'-Deoxy-5-fluorocytidine -> NH3 + Doxifluridine  (cytosol)
   KEGG R08221; MetaNetX MNXR111785

Subsystem: pyrimidine ribonucleosides degradation